One subsystem of Chlamydia_trachomatis_D/UW-3/CX_SEED_model (dengxiao01/model_contorl), a genome-scale metabolic model of Chlamydia trachomatis D/UW-3/CX: 8 reactions and 6 genes.
The model file names no subsystems; reactions are grouped by the subsystem or pathway that their identifiers have in BiGG, VMH, KEGG or MetaCyc, so a group may be only a fragment of its pathway.

1. mnxr190874c3, EC 4.1.1.20
   H(+) + meso-2,6-diaminoheptanedioate -> L-lysine + CO2  (cytoplasm)
   Rhea 15101, 15102; KEGG R00451; MetaNetX MNXR190874

2. mnxr188327c3, EC 4.1.1.17, 4.1.1.18, 4.1.1.19, 4.1.1.50
   L-lysine + H(+) -> CO2 + cadaverine  (cytoplasm)
   Genes: peg.380
   Rhea 22352, 22353; KEGG R00462; MetaNetX MNXR188327

3. mnxr95851c3, EC 1.1.1.381
   (2S)-2-amino-3-oxobutanoate + H(+) -> aminoacetone + CO2  (cytoplasm)
   Genes: none (spontaneous)
   Rhea 25653, 25654; KEGG R03758; MetaNetX MNXR95851

4. mnxr96085c3, EC 2.7.2.4
   L-aspartate + ATP <-> 4-phospho-L-aspartate + ADP  (cytoplasm)
   Genes: peg.369
   Rhea 23776, 23777; KEGG R00480; MetaNetX MNXR96085

5. mnxr96039c3, EC 1.2.1.11
   4-phospho-L-aspartate + H(+) + NADPH -> L-aspartate 4-semialdehyde + NADP(+) + phosphate  (cytoplasm)
   Genes: peg.370
   Rhea 24284, 24285; KEGG R02291; MetaNetX MNXR96039

6. mnxr125801c3, EC 4.2.1.52, 4.3.3.7
   pyruvate + L-aspartate 4-semialdehyde -> H(+) + (S)-2,3-dihydrodipicolinate + 2 H2O  (cytoplasm)
   Genes: peg.368
   Rhea 14845, 14846; MetaNetX MNXR125801

7. mnxr134418c3, EC 1.17.1.8, 1.3.1.26
   H(+) + NADPH + (S)-2,3-dihydrodipicolinate <-> (S)-2,3,4,5-tetrahydrodipicolinate + NADP(+)  (cytoplasm)
   Genes: peg.371
   MetaNetX MNXR134418

8. mnxr97143c3, EC 5.1.1.7
   meso-2,6-diaminoheptanedioate <-> (2S,6S)-2,6-diaminoheptanedioate  (cytoplasm)
   Genes: peg.440
   Rhea 15393, 15394; KEGG R02735; MetaNetX MNXR97143

Genes: peg.368, peg.371, peg.380, peg.370, peg.369, peg.440

Subsystem: Threonine and Lysine Metabolism